Path2Models BMID000000141222: Aflatoxin biosynthesis
Organism: Geobacillus sp. (strain Y412MC61)
1 reaction and 6 genes.
The model assigns no subsystems; reactions are grouped by the KEGG pathway of their KEGG reaction, so a group may be only a fragment of its pathway. Arrows are two-way because the pipeline did not curate directions.

reaction | equation | compartment | EC | gene rule | PMID
Acetyl-CoA:carbon-dioxide ligase (ADP-forming) | H(+) + malonyl-CoA(5-) + ADP + phosphate ⇌ acetyl-CoA(4-) + ATP + bicarbonate | intracellular | 6.4.1.2 | GYMC61_0243 or GYMC61_0244 or GYMC61_0775 or GYMC61_0776 or GYMC61_2441 or GYMC61_2442 | -

Genes: GYMC61_0243, GYMC61_0244, GYMC61_0775, GYMC61_0776, GYMC61_2441, GYMC61_2442